Glyoxylate and dicarboxylate metabolism in an organism or community that the file does not name
Subsystem of 17514 (SBRG/Pseudomonas_putida_GEMs), a genome-scale metabolic model of an organism or community that the file does not name. It holds 5 reactions and 5 genes.
The model file names no subsystems; reactions are grouped by the subsystem or pathway that their identifiers have in BiGG, VMH, KEGG or MetaCyc, so a group may be only a fragment of its pathway.

- Glycolate + O2 → Glyoxylate + Hydrogen peroxide in the cytosol. Glycolate oxidase (EC 1.1.3.15), encoded by PP_3745 and PP_3746 and PP_3747.
- Glyoxylate + H2O + O2 → Hydrogen peroxide + H+ + Oxalate in the cytosol. glyoxylate oxidase (EC 1.2.3.5), no gene assigned.
- Glycine + H2O + O2 → Glyoxylate + Hydrogen peroxide + Ammonium in the cytosol. glycine oxidase (EC 1.4.3.19, 1.4.3.3), encoded by PP_0612.
- NAD+ + Meso Tartaric acid ⇌ H+ + NADH + Oxaloglycolate in the cytosol. Tartrate dehydrogenase (EC 1.1.1.93), encoded by ycsA [BSU04000].
- NAD+ + L-tartrate ⇌ H+ + NADH + Oxaloglycolate in the cytosol. Tartrate dehydrogenase (EC 1.1.1.93), encoded by ycsA [BSU04000].